ecModel_batch (SysBioChalmers/EnzymeConstrained_humanModels): Estrogen metabolism (part 4 of 4)
Organism: Homo sapiens
839 reactions and 33 genes.

631. (reversible) (No5)
   2.0276e-07 prot_P0CG30 [extracellular] + pmet_HMR_2074_REV [endoplasmic reticulum] -> 2-hydroxyestrone-4-S-glutathione [endoplasmic reticulum]
   Genes: GSTT2B

632. (reversible) (No6)
   2.0276e-07 prot_P09488 [extracellular] + pmet_HMR_2074_REV [endoplasmic reticulum] -> 2-hydroxyestrone-4-S-glutathione [endoplasmic reticulum]
   Genes: GSTM1

633. (reversible) (No7)
   2.0276e-07 prot_P21266 [extracellular] + pmet_HMR_2074_REV [endoplasmic reticulum] -> 2-hydroxyestrone-4-S-glutathione [endoplasmic reticulum]
   Genes: GSTM3

634. (reversible) (No8)
   2.0276e-07 prot_O14880 [extracellular] + pmet_HMR_2074_REV [endoplasmic reticulum] -> 2-hydroxyestrone-4-S-glutathione [endoplasmic reticulum]
   Genes: MGST3

635. (reversible) (No9)
   2.0276e-07 prot_P78417 [extracellular] + pmet_HMR_2074_REV [endoplasmic reticulum] -> 2-hydroxyestrone-4-S-glutathione [endoplasmic reticulum]
   Genes: GSTO1

636. (reversible) (No10)
   2.0276e-07 prot_Q03013 [extracellular] + pmet_HMR_2074_REV [endoplasmic reticulum] -> 2-hydroxyestrone-4-S-glutathione [endoplasmic reticulum]
   Genes: GSTM4

637. (reversible) (No11)
   2.0276e-07 prot_O15217 [extracellular] + pmet_HMR_2074_REV [endoplasmic reticulum] -> 2-hydroxyestrone-4-S-glutathione [endoplasmic reticulum]
   Genes: GSTA4

638. (reversible) (No12)
   2.0276e-07 prot_Q9Y2Q3 [extracellular] + pmet_HMR_2074_REV [endoplasmic reticulum] -> 2-hydroxyestrone-4-S-glutathione [endoplasmic reticulum]
   Genes: GSTK1

639. (reversible) (No13)
   2.0276e-07 prot_P28161 [extracellular] + pmet_HMR_2074_REV [endoplasmic reticulum] -> 2-hydroxyestrone-4-S-glutathione [endoplasmic reticulum]
   Genes: GSTM2

640. (reversible) (No14)
   2.0276e-07 prot_P08263 [extracellular] + pmet_HMR_2074_REV [endoplasmic reticulum] -> 2-hydroxyestrone-4-S-glutathione [endoplasmic reticulum]
   Genes: GSTA1

641. (No2)
   2.8935e-08 prot_P09211 [extracellular] + pmet_HMR_2070 [endoplasmic reticulum] -> estrone-2,3-quinone [endoplasmic reticulum] + GSH [endoplasmic reticulum]
   Genes: GSTP1

642. (No3)
   2.8935e-08 prot_Q99735 [extracellular] + pmet_HMR_2070 [endoplasmic reticulum] -> estrone-2,3-quinone [endoplasmic reticulum] + GSH [endoplasmic reticulum]
   Genes: MGST2

643. (No4)
   2.8935e-08 prot_O43708 [extracellular] + pmet_HMR_2070 [endoplasmic reticulum] -> estrone-2,3-quinone [endoplasmic reticulum] + GSH [endoplasmic reticulum]
   Genes: GSTZ1

644. (No5)
   2.8935e-08 prot_P0CG30 [extracellular] + pmet_HMR_2070 [endoplasmic reticulum] -> estrone-2,3-quinone [endoplasmic reticulum] + GSH [endoplasmic reticulum]
   Genes: GSTT2B

645. (No6)
   2.8935e-08 prot_P09488 [extracellular] + pmet_HMR_2070 [endoplasmic reticulum] -> estrone-2,3-quinone [endoplasmic reticulum] + GSH [endoplasmic reticulum]
   Genes: GSTM1

646. (No7)
   2.8935e-08 prot_P21266 [extracellular] + pmet_HMR_2070 [endoplasmic reticulum] -> estrone-2,3-quinone [endoplasmic reticulum] + GSH [endoplasmic reticulum]
   Genes: GSTM3

647. (No8)
   2.8935e-08 prot_O14880 [extracellular] + pmet_HMR_2070 [endoplasmic reticulum] -> estrone-2,3-quinone [endoplasmic reticulum] + GSH [endoplasmic reticulum]
   Genes: MGST3

648. (No9)
   2.8935e-08 prot_P78417 [extracellular] + pmet_HMR_2070 [endoplasmic reticulum] -> estrone-2,3-quinone [endoplasmic reticulum] + GSH [endoplasmic reticulum]
   Genes: GSTO1

649. (No10)
   2.8935e-08 prot_Q03013 [extracellular] + pmet_HMR_2070 [endoplasmic reticulum] -> estrone-2,3-quinone [endoplasmic reticulum] + GSH [endoplasmic reticulum]
   Genes: GSTM4

650. (No11)
   2.8935e-08 prot_O15217 [extracellular] + pmet_HMR_2070 [endoplasmic reticulum] -> estrone-2,3-quinone [endoplasmic reticulum] + GSH [endoplasmic reticulum]
   Genes: GSTA4

651. (No12)
   2.8935e-08 prot_Q9Y2Q3 [extracellular] + pmet_HMR_2070 [endoplasmic reticulum] -> estrone-2,3-quinone [endoplasmic reticulum] + GSH [endoplasmic reticulum]
   Genes: GSTK1

652. (No13)
   2.8935e-08 prot_P28161 [extracellular] + pmet_HMR_2070 [endoplasmic reticulum] -> estrone-2,3-quinone [endoplasmic reticulum] + GSH [endoplasmic reticulum]
   Genes: GSTM2

653. (No14)
   2.8935e-08 prot_P08263 [extracellular] + pmet_HMR_2070 [endoplasmic reticulum] -> estrone-2,3-quinone [endoplasmic reticulum] + GSH [endoplasmic reticulum]
   Genes: GSTA1

654. (arm)
   2-hydroxyestrone-1-S-glutathione -> pmet_HMR_2071  (peroxisome)
   Genes: MGST1 or GSTP1 or MGST2 or GSTT2 or GSTZ1 or GSTT2B or GSTM1 or GSTM3 or MGST3 or GSTO1 or GSTM4 or GSTA4 or GSTK1 or GSTM2 or GSTA1

655. (No1)
   2.8935e-08 prot_P10620 [extracellular] + pmet_HMR_2071 [peroxisome] -> estrone-2,3-quinone [peroxisome] + GSH [peroxisome]
   Genes: MGST1

656. (reversible) (arm)
   estrone-2,3-quinone + GSH -> pmet_HMR_2071_REV  (peroxisome)
   Genes: MGST1 or GSTP1 or MGST2 or GSTT2 or GSTZ1 or GSTT2B or GSTM1 or GSTM3 or MGST3 or GSTO1 or GSTM4 or GSTA4 or GSTK1 or GSTM2 or GSTA1

657. (reversible) (No1)
   2.0276e-07 prot_P10620 [extracellular] + pmet_HMR_2071_REV [peroxisome] -> 2-hydroxyestrone-1-S-glutathione [peroxisome]
   Genes: MGST1

658. (reversible) (No2)
   2.0276e-07 prot_P09211 [extracellular] + pmet_HMR_2071_REV [peroxisome] -> 2-hydroxyestrone-1-S-glutathione [peroxisome]
   Genes: GSTP1

659. (reversible) (No3)
   2.0276e-07 prot_Q99735 [extracellular] + pmet_HMR_2071_REV [peroxisome] -> 2-hydroxyestrone-1-S-glutathione [peroxisome]
   Genes: MGST2

660. (reversible) (No4)
   2.0276e-07 prot_O43708 [extracellular] + pmet_HMR_2071_REV [peroxisome] -> 2-hydroxyestrone-1-S-glutathione [peroxisome]
   Genes: GSTZ1

661. (reversible) (No5)
   2.0276e-07 prot_P0CG30 [extracellular] + pmet_HMR_2071_REV [peroxisome] -> 2-hydroxyestrone-1-S-glutathione [peroxisome]
   Genes: GSTT2B

662. (reversible) (No6)
   2.0276e-07 prot_P09488 [extracellular] + pmet_HMR_2071_REV [peroxisome] -> 2-hydroxyestrone-1-S-glutathione [peroxisome]
   Genes: GSTM1

663. (reversible) (No7)
   2.0276e-07 prot_P21266 [extracellular] + pmet_HMR_2071_REV [peroxisome] -> 2-hydroxyestrone-1-S-glutathione [peroxisome]
   Genes: GSTM3

664. (reversible) (No8)
   2.0276e-07 prot_O14880 [extracellular] + pmet_HMR_2071_REV [peroxisome] -> 2-hydroxyestrone-1-S-glutathione [peroxisome]
   Genes: MGST3

665. (reversible) (No9)
   2.0276e-07 prot_P78417 [extracellular] + pmet_HMR_2071_REV [peroxisome] -> 2-hydroxyestrone-1-S-glutathione [peroxisome]
   Genes: GSTO1

666. (reversible) (No10)
   2.0276e-07 prot_Q03013 [extracellular] + pmet_HMR_2071_REV [peroxisome] -> 2-hydroxyestrone-1-S-glutathione [peroxisome]
   Genes: GSTM4

667. (reversible) (No11)
   2.0276e-07 prot_O15217 [extracellular] + pmet_HMR_2071_REV [peroxisome] -> 2-hydroxyestrone-1-S-glutathione [peroxisome]
   Genes: GSTA4

668. (reversible) (No12)
   2.0276e-07 prot_Q9Y2Q3 [extracellular] + pmet_HMR_2071_REV [peroxisome] -> 2-hydroxyestrone-1-S-glutathione [peroxisome]
   Genes: GSTK1

669. (reversible) (No13)
   2.0276e-07 prot_P28161 [extracellular] + pmet_HMR_2071_REV [peroxisome] -> 2-hydroxyestrone-1-S-glutathione [peroxisome]
   Genes: GSTM2

670. (reversible) (No14)
   2.0276e-07 prot_P08263 [extracellular] + pmet_HMR_2071_REV [peroxisome] -> 2-hydroxyestrone-1-S-glutathione [peroxisome]
   Genes: GSTA1

671. (reversible) (arm)
   estrone-2,3-quinone + GSH -> pmet_HMR_2075_REV  (peroxisome)
   Genes: MGST1 or GSTP1 or MGST2 or GSTT2 or GSTZ1 or GSTT2B or GSTM1 or GSTM3 or MGST3 or GSTO1 or GSTM4 or GSTA4 or GSTK1 or GSTM2 or GSTA1

672. (reversible) (No1)
   2.0276e-07 prot_P10620 [extracellular] + pmet_HMR_2075_REV [peroxisome] -> 2-hydroxyestrone-4-S-glutathione [peroxisome]
   Genes: MGST1

673. (arm)
   2-hydroxyestrone-4-S-glutathione -> pmet_HMR_2075  (peroxisome)
   Genes: MGST1 or GSTP1 or MGST2 or GSTT2 or GSTZ1 or GSTT2B or GSTM1 or GSTM3 or MGST3 or GSTO1 or GSTM4 or GSTA4 or GSTK1 or GSTM2 or GSTA1

674. (No1)
   2.8935e-08 prot_P10620 [extracellular] + pmet_HMR_2075 [peroxisome] -> estrone-2,3-quinone [peroxisome] + GSH [peroxisome]
   Genes: MGST1

675. (arm)
   17beta-estradiol-3,4-quinone + GSH -> pmet_HMR_2098  (peroxisome)
   Genes: MGST1 or GSTP1 or MGST2 or GSTT2 or GSTZ1 or GSTT2B or GSTM1 or GSTM3 or MGST3 or GSTO1 or GSTM4 or GSTA4 or GSTK1 or GSTM2 or GSTA1

676. (No1)
   2.0276e-07 prot_P10620 [extracellular] + pmet_HMR_2098 [peroxisome] -> 4-hydroxy-17beta-estradiol-2-S-glutathione [peroxisome]
   Genes: MGST1

677. (reversible) (arm)
   4-hydroxy-17beta-estradiol-2-S-glutathione -> pmet_HMR_2098_REV  (peroxisome)
   Genes: MGST1 or GSTP1 or MGST2 or GSTT2 or GSTZ1 or GSTT2B or GSTM1 or GSTM3 or MGST3 or GSTO1 or GSTM4 or GSTA4 or GSTK1 or GSTM2 or GSTA1

678. (reversible) (No1)
   2.8935e-08 prot_P10620 [extracellular] + pmet_HMR_2098_REV [peroxisome] -> 17beta-estradiol-3,4-quinone [peroxisome] + GSH [peroxisome]
   Genes: MGST1

679. (arm)
   17beta-estradiol-2,3-quinone + GSH -> pmet_HMR_2109  (peroxisome)
   Genes: MGST1 or GSTP1 or MGST2 or GSTT2 or GSTZ1 or GSTT2B or GSTM1 or GSTM3 or MGST3 or GSTO1 or GSTM4 or GSTA4 or GSTK1 or GSTM2 or GSTA1

680. (No1)
   2.0276e-07 prot_P10620 [extracellular] + pmet_HMR_2109 [peroxisome] -> 2-hydroxy-17beta-estradiol-4-S-glutathione [peroxisome]
   Genes: MGST1

681. (reversible) (arm)
   2-hydroxy-17beta-estradiol-4-S-glutathione -> pmet_HMR_2109_REV  (peroxisome)
   Genes: MGST1 or GSTP1 or MGST2 or GSTT2 or GSTZ1 or GSTT2B or GSTM1 or GSTM3 or MGST3 or GSTO1 or GSTM4 or GSTA4 or GSTK1 or GSTM2 or GSTA1

682. (reversible) (No1)
   2.8935e-08 prot_P10620 [extracellular] + pmet_HMR_2109_REV [peroxisome] -> 17beta-estradiol-2,3-quinone [peroxisome] + GSH [peroxisome]
   Genes: MGST1

683. (arm)
   17beta-estradiol-2,3-quinone + GSH -> pmet_HMR_2113  (peroxisome)
   Genes: MGST1 or GSTP1 or MGST2 or GSTT2 or GSTZ1 or GSTT2B or GSTM1 or GSTM3 or MGST3 or GSTO1 or GSTM4 or GSTA4 or GSTK1 or GSTM2 or GSTA1

684. (No1)
   2.0276e-07 prot_P10620 [extracellular] + pmet_HMR_2113 [peroxisome] -> 2-hydroxy-17beta-estradiol-1-S-glutathione [peroxisome]
   Genes: MGST1

685. (reversible) (arm)
   2-hydroxy-17beta-estradiol-1-S-glutathione -> pmet_HMR_2113_REV  (peroxisome)
   Genes: MGST1 or GSTP1 or MGST2 or GSTT2 or GSTZ1 or GSTT2B or GSTM1 or GSTM3 or MGST3 or GSTO1 or GSTM4 or GSTA4 or GSTK1 or GSTM2 or GSTA1

686. (reversible) (No1)
   2.8935e-08 prot_P10620 [extracellular] + pmet_HMR_2113_REV [peroxisome] -> 17beta-estradiol-2,3-quinone [peroxisome] + GSH [peroxisome]
   Genes: MGST1

687. (reversible) (arm)
   estrone-3,4-quinone + GSH -> pmet_HMR_2086_REV  (peroxisome)
   Genes: MGST1 or GSTP1 or MGST2 or GSTT2 or GSTZ1 or GSTT2B or GSTM1 or GSTM3 or MGST3 or GSTO1 or GSTM4 or GSTA4 or GSTK1 or GSTM2 or GSTA1

688. (reversible) (No1)
   2.0276e-07 prot_P10620 [extracellular] + pmet_HMR_2086_REV [peroxisome] -> 4-hydroxyestrone-2-S-glutathione [peroxisome]
   Genes: MGST1

689. (arm)
   4-hydroxyestrone-2-S-glutathione -> pmet_HMR_2086  (peroxisome)
   Genes: MGST1 or GSTP1 or MGST2 or GSTT2 or GSTZ1 or GSTT2B or GSTM1 or GSTM3 or MGST3 or GSTO1 or GSTM4 or GSTA4 or GSTK1 or GSTM2 or GSTA1

690. (No1)
   2.8935e-08 prot_P10620 [extracellular] + pmet_HMR_2086 [peroxisome] -> estrone-3,4-quinone [peroxisome] + GSH [peroxisome]
   Genes: MGST1

691. (No2)
   2.8935e-08 prot_P09211 [extracellular] + pmet_HMR_2086 [peroxisome] -> estrone-3,4-quinone [peroxisome] + GSH [peroxisome]
   Genes: GSTP1

692. (No3)
   2.8935e-08 prot_Q99735 [extracellular] + pmet_HMR_2086 [peroxisome] -> estrone-3,4-quinone [peroxisome] + GSH [peroxisome]
   Genes: MGST2

693. (No4)
   2.8935e-08 prot_O43708 [extracellular] + pmet_HMR_2086 [peroxisome] -> estrone-3,4-quinone [peroxisome] + GSH [peroxisome]
   Genes: GSTZ1

694. (No5)
   2.8935e-08 prot_P0CG30 [extracellular] + pmet_HMR_2086 [peroxisome] -> estrone-3,4-quinone [peroxisome] + GSH [peroxisome]
   Genes: GSTT2B

695. (No6)
   2.8935e-08 prot_P09488 [extracellular] + pmet_HMR_2086 [peroxisome] -> estrone-3,4-quinone [peroxisome] + GSH [peroxisome]
   Genes: GSTM1

696. (No7)
   2.8935e-08 prot_P21266 [extracellular] + pmet_HMR_2086 [peroxisome] -> estrone-3,4-quinone [peroxisome] + GSH [peroxisome]
   Genes: GSTM3

697. (No8)
   2.8935e-08 prot_O14880 [extracellular] + pmet_HMR_2086 [peroxisome] -> estrone-3,4-quinone [peroxisome] + GSH [peroxisome]
   Genes: MGST3

698. (No9)
   2.8935e-08 prot_P78417 [extracellular] + pmet_HMR_2086 [peroxisome] -> estrone-3,4-quinone [peroxisome] + GSH [peroxisome]
   Genes: GSTO1

699. (No10)
   2.8935e-08 prot_Q03013 [extracellular] + pmet_HMR_2086 [peroxisome] -> estrone-3,4-quinone [peroxisome] + GSH [peroxisome]
   Genes: GSTM4

700. (No11)
   2.8935e-08 prot_O15217 [extracellular] + pmet_HMR_2086 [peroxisome] -> estrone-3,4-quinone [peroxisome] + GSH [peroxisome]
   Genes: GSTA4

701. (No12)
   2.8935e-08 prot_Q9Y2Q3 [extracellular] + pmet_HMR_2086 [peroxisome] -> estrone-3,4-quinone [peroxisome] + GSH [peroxisome]
   Genes: GSTK1

702. (No13)
   2.8935e-08 prot_P28161 [extracellular] + pmet_HMR_2086 [peroxisome] -> estrone-3,4-quinone [peroxisome] + GSH [peroxisome]
   Genes: GSTM2

703. (No14)
   2.8935e-08 prot_P08263 [extracellular] + pmet_HMR_2086 [peroxisome] -> estrone-3,4-quinone [peroxisome] + GSH [peroxisome]
   Genes: GSTA1

704. (reversible) (No2)
   2.0276e-07 prot_P09211 [extracellular] + pmet_HMR_2086_REV [peroxisome] -> 4-hydroxyestrone-2-S-glutathione [peroxisome]
   Genes: GSTP1

705. (reversible) (No3)
   2.0276e-07 prot_Q99735 [extracellular] + pmet_HMR_2086_REV [peroxisome] -> 4-hydroxyestrone-2-S-glutathione [peroxisome]
   Genes: MGST2

706. (reversible) (No4)
   2.0276e-07 prot_O43708 [extracellular] + pmet_HMR_2086_REV [peroxisome] -> 4-hydroxyestrone-2-S-glutathione [peroxisome]
   Genes: GSTZ1

707. (reversible) (No5)
   2.0276e-07 prot_P0CG30 [extracellular] + pmet_HMR_2086_REV [peroxisome] -> 4-hydroxyestrone-2-S-glutathione [peroxisome]
   Genes: GSTT2B

708. (reversible) (No6)
   2.0276e-07 prot_P09488 [extracellular] + pmet_HMR_2086_REV [peroxisome] -> 4-hydroxyestrone-2-S-glutathione [peroxisome]
   Genes: GSTM1

709. (reversible) (No7)
   2.0276e-07 prot_P21266 [extracellular] + pmet_HMR_2086_REV [peroxisome] -> 4-hydroxyestrone-2-S-glutathione [peroxisome]
   Genes: GSTM3

710. (reversible) (No8)
   2.0276e-07 prot_O14880 [extracellular] + pmet_HMR_2086_REV [peroxisome] -> 4-hydroxyestrone-2-S-glutathione [peroxisome]
   Genes: MGST3

711. (reversible) (No9)
   2.0276e-07 prot_P78417 [extracellular] + pmet_HMR_2086_REV [peroxisome] -> 4-hydroxyestrone-2-S-glutathione [peroxisome]
   Genes: GSTO1

712. (reversible) (No10)
   2.0276e-07 prot_Q03013 [extracellular] + pmet_HMR_2086_REV [peroxisome] -> 4-hydroxyestrone-2-S-glutathione [peroxisome]
   Genes: GSTM4

713. (reversible) (No11)
   2.0276e-07 prot_O15217 [extracellular] + pmet_HMR_2086_REV [peroxisome] -> 4-hydroxyestrone-2-S-glutathione [peroxisome]
   Genes: GSTA4

714. (reversible) (No12)
   2.0276e-07 prot_Q9Y2Q3 [extracellular] + pmet_HMR_2086_REV [peroxisome] -> 4-hydroxyestrone-2-S-glutathione [peroxisome]
   Genes: GSTK1

715. (reversible) (No13)
   2.0276e-07 prot_P28161 [extracellular] + pmet_HMR_2086_REV [peroxisome] -> 4-hydroxyestrone-2-S-glutathione [peroxisome]
   Genes: GSTM2

716. (reversible) (No14)
   2.0276e-07 prot_P08263 [extracellular] + pmet_HMR_2086_REV [peroxisome] -> 4-hydroxyestrone-2-S-glutathione [peroxisome]
   Genes: GSTA1

717. (reversible) (No2)
   2.8935e-08 prot_P09211 [extracellular] + pmet_HMR_2113_REV [peroxisome] -> 17beta-estradiol-2,3-quinone [peroxisome] + GSH [peroxisome]
   Genes: GSTP1

718. (reversible) (No3)
   2.8935e-08 prot_Q99735 [extracellular] + pmet_HMR_2113_REV [peroxisome] -> 17beta-estradiol-2,3-quinone [peroxisome] + GSH [peroxisome]
   Genes: MGST2

719. (reversible) (No4)
   2.8935e-08 prot_O43708 [extracellular] + pmet_HMR_2113_REV [peroxisome] -> 17beta-estradiol-2,3-quinone [peroxisome] + GSH [peroxisome]
   Genes: GSTZ1

720. (reversible) (No5)
   2.8935e-08 prot_P0CG30 [extracellular] + pmet_HMR_2113_REV [peroxisome] -> 17beta-estradiol-2,3-quinone [peroxisome] + GSH [peroxisome]
   Genes: GSTT2B

721. (reversible) (No6)
   2.8935e-08 prot_P09488 [extracellular] + pmet_HMR_2113_REV [peroxisome] -> 17beta-estradiol-2,3-quinone [peroxisome] + GSH [peroxisome]
   Genes: GSTM1

722. (reversible) (No7)
   2.8935e-08 prot_P21266 [extracellular] + pmet_HMR_2113_REV [peroxisome] -> 17beta-estradiol-2,3-quinone [peroxisome] + GSH [peroxisome]
   Genes: GSTM3

723. (reversible) (No8)
   2.8935e-08 prot_O14880 [extracellular] + pmet_HMR_2113_REV [peroxisome] -> 17beta-estradiol-2,3-quinone [peroxisome] + GSH [peroxisome]
   Genes: MGST3

724. (reversible) (No9)
   2.8935e-08 prot_P78417 [extracellular] + pmet_HMR_2113_REV [peroxisome] -> 17beta-estradiol-2,3-quinone [peroxisome] + GSH [peroxisome]
   Genes: GSTO1

725. (reversible) (No10)
   2.8935e-08 prot_Q03013 [extracellular] + pmet_HMR_2113_REV [peroxisome] -> 17beta-estradiol-2,3-quinone [peroxisome] + GSH [peroxisome]
   Genes: GSTM4

726. (reversible) (No11)
   2.8935e-08 prot_O15217 [extracellular] + pmet_HMR_2113_REV [peroxisome] -> 17beta-estradiol-2,3-quinone [peroxisome] + GSH [peroxisome]
   Genes: GSTA4

727. (reversible) (No12)
   2.8935e-08 prot_Q9Y2Q3 [extracellular] + pmet_HMR_2113_REV [peroxisome] -> 17beta-estradiol-2,3-quinone [peroxisome] + GSH [peroxisome]
   Genes: GSTK1

728. (reversible) (No13)
   2.8935e-08 prot_P28161 [extracellular] + pmet_HMR_2113_REV [peroxisome] -> 17beta-estradiol-2,3-quinone [peroxisome] + GSH [peroxisome]
   Genes: GSTM2

729. (reversible) (No14)
   2.8935e-08 prot_P08263 [extracellular] + pmet_HMR_2113_REV [peroxisome] -> 17beta-estradiol-2,3-quinone [peroxisome] + GSH [peroxisome]
   Genes: GSTA1

730. (No2)
   2.0276e-07 prot_P09211 [extracellular] + pmet_HMR_2113 [peroxisome] -> 2-hydroxy-17beta-estradiol-1-S-glutathione [peroxisome]
   Genes: GSTP1

731. (No3)
   2.0276e-07 prot_Q99735 [extracellular] + pmet_HMR_2113 [peroxisome] -> 2-hydroxy-17beta-estradiol-1-S-glutathione [peroxisome]
   Genes: MGST2

732. (No4)
   2.0276e-07 prot_O43708 [extracellular] + pmet_HMR_2113 [peroxisome] -> 2-hydroxy-17beta-estradiol-1-S-glutathione [peroxisome]
   Genes: GSTZ1

733. (No5)
   2.0276e-07 prot_P0CG30 [extracellular] + pmet_HMR_2113 [peroxisome] -> 2-hydroxy-17beta-estradiol-1-S-glutathione [peroxisome]
   Genes: GSTT2B

734. (No6)
   2.0276e-07 prot_P09488 [extracellular] + pmet_HMR_2113 [peroxisome] -> 2-hydroxy-17beta-estradiol-1-S-glutathione [peroxisome]
   Genes: GSTM1

735. (No7)
   2.0276e-07 prot_P21266 [extracellular] + pmet_HMR_2113 [peroxisome] -> 2-hydroxy-17beta-estradiol-1-S-glutathione [peroxisome]
   Genes: GSTM3

736. (No8)
   2.0276e-07 prot_O14880 [extracellular] + pmet_HMR_2113 [peroxisome] -> 2-hydroxy-17beta-estradiol-1-S-glutathione [peroxisome]
   Genes: MGST3

737. (No9)
   2.0276e-07 prot_P78417 [extracellular] + pmet_HMR_2113 [peroxisome] -> 2-hydroxy-17beta-estradiol-1-S-glutathione [peroxisome]
   Genes: GSTO1

738. (No10)
   2.0276e-07 prot_Q03013 [extracellular] + pmet_HMR_2113 [peroxisome] -> 2-hydroxy-17beta-estradiol-1-S-glutathione [peroxisome]
   Genes: GSTM4

739. (No11)
   2.0276e-07 prot_O15217 [extracellular] + pmet_HMR_2113 [peroxisome] -> 2-hydroxy-17beta-estradiol-1-S-glutathione [peroxisome]
   Genes: GSTA4

740. (No12)
   2.0276e-07 prot_Q9Y2Q3 [extracellular] + pmet_HMR_2113 [peroxisome] -> 2-hydroxy-17beta-estradiol-1-S-glutathione [peroxisome]
   Genes: GSTK1

741. (No13)
   2.0276e-07 prot_P28161 [extracellular] + pmet_HMR_2113 [peroxisome] -> 2-hydroxy-17beta-estradiol-1-S-glutathione [peroxisome]
   Genes: GSTM2

742. (No14)
   2.0276e-07 prot_P08263 [extracellular] + pmet_HMR_2113 [peroxisome] -> 2-hydroxy-17beta-estradiol-1-S-glutathione [peroxisome]
   Genes: GSTA1

743. (reversible) (No2)
   2.8935e-08 prot_P09211 [extracellular] + pmet_HMR_2109_REV [peroxisome] -> 17beta-estradiol-2,3-quinone [peroxisome] + GSH [peroxisome]
   Genes: GSTP1

744. (reversible) (No3)
   2.8935e-08 prot_Q99735 [extracellular] + pmet_HMR_2109_REV [peroxisome] -> 17beta-estradiol-2,3-quinone [peroxisome] + GSH [peroxisome]
   Genes: MGST2

745. (reversible) (No4)
   2.8935e-08 prot_O43708 [extracellular] + pmet_HMR_2109_REV [peroxisome] -> 17beta-estradiol-2,3-quinone [peroxisome] + GSH [peroxisome]
   Genes: GSTZ1

746. (reversible) (No5)
   2.8935e-08 prot_P0CG30 [extracellular] + pmet_HMR_2109_REV [peroxisome] -> 17beta-estradiol-2,3-quinone [peroxisome] + GSH [peroxisome]
   Genes: GSTT2B

747. (reversible) (No6)
   2.8935e-08 prot_P09488 [extracellular] + pmet_HMR_2109_REV [peroxisome] -> 17beta-estradiol-2,3-quinone [peroxisome] + GSH [peroxisome]
   Genes: GSTM1

748. (reversible) (No7)
   2.8935e-08 prot_P21266 [extracellular] + pmet_HMR_2109_REV [peroxisome] -> 17beta-estradiol-2,3-quinone [peroxisome] + GSH [peroxisome]
   Genes: GSTM3

749. (reversible) (No8)
   2.8935e-08 prot_O14880 [extracellular] + pmet_HMR_2109_REV [peroxisome] -> 17beta-estradiol-2,3-quinone [peroxisome] + GSH [peroxisome]
   Genes: MGST3

750. (reversible) (No9)
   2.8935e-08 prot_P78417 [extracellular] + pmet_HMR_2109_REV [peroxisome] -> 17beta-estradiol-2,3-quinone [peroxisome] + GSH [peroxisome]
   Genes: GSTO1

751. (reversible) (No10)
   2.8935e-08 prot_Q03013 [extracellular] + pmet_HMR_2109_REV [peroxisome] -> 17beta-estradiol-2,3-quinone [peroxisome] + GSH [peroxisome]
   Genes: GSTM4

752. (reversible) (No11)
   2.8935e-08 prot_O15217 [extracellular] + pmet_HMR_2109_REV [peroxisome] -> 17beta-estradiol-2,3-quinone [peroxisome] + GSH [peroxisome]
   Genes: GSTA4

753. (reversible) (No12)
   2.8935e-08 prot_Q9Y2Q3 [extracellular] + pmet_HMR_2109_REV [peroxisome] -> 17beta-estradiol-2,3-quinone [peroxisome] + GSH [peroxisome]
   Genes: GSTK1

754. (reversible) (No13)
   2.8935e-08 prot_P28161 [extracellular] + pmet_HMR_2109_REV [peroxisome] -> 17beta-estradiol-2,3-quinone [peroxisome] + GSH [peroxisome]
   Genes: GSTM2

755. (reversible) (No14)
   2.8935e-08 prot_P08263 [extracellular] + pmet_HMR_2109_REV [peroxisome] -> 17beta-estradiol-2,3-quinone [peroxisome] + GSH [peroxisome]
   Genes: GSTA1

756. (No2)
   2.0276e-07 prot_P09211 [extracellular] + pmet_HMR_2109 [peroxisome] -> 2-hydroxy-17beta-estradiol-4-S-glutathione [peroxisome]
   Genes: GSTP1

757. (No3)
   2.0276e-07 prot_Q99735 [extracellular] + pmet_HMR_2109 [peroxisome] -> 2-hydroxy-17beta-estradiol-4-S-glutathione [peroxisome]
   Genes: MGST2

758. (No4)
   2.0276e-07 prot_O43708 [extracellular] + pmet_HMR_2109 [peroxisome] -> 2-hydroxy-17beta-estradiol-4-S-glutathione [peroxisome]
   Genes: GSTZ1

759. (No5)
   2.0276e-07 prot_P0CG30 [extracellular] + pmet_HMR_2109 [peroxisome] -> 2-hydroxy-17beta-estradiol-4-S-glutathione [peroxisome]
   Genes: GSTT2B

760. (No6)
   2.0276e-07 prot_P09488 [extracellular] + pmet_HMR_2109 [peroxisome] -> 2-hydroxy-17beta-estradiol-4-S-glutathione [peroxisome]
   Genes: GSTM1

761. (No7)
   2.0276e-07 prot_P21266 [extracellular] + pmet_HMR_2109 [peroxisome] -> 2-hydroxy-17beta-estradiol-4-S-glutathione [peroxisome]
   Genes: GSTM3

762. (No8)
   2.0276e-07 prot_O14880 [extracellular] + pmet_HMR_2109 [peroxisome] -> 2-hydroxy-17beta-estradiol-4-S-glutathione [peroxisome]
   Genes: MGST3

763. (No9)
   2.0276e-07 prot_P78417 [extracellular] + pmet_HMR_2109 [peroxisome] -> 2-hydroxy-17beta-estradiol-4-S-glutathione [peroxisome]
   Genes: GSTO1

764. (No10)
   2.0276e-07 prot_Q03013 [extracellular] + pmet_HMR_2109 [peroxisome] -> 2-hydroxy-17beta-estradiol-4-S-glutathione [peroxisome]
   Genes: GSTM4

765. (No11)
   2.0276e-07 prot_O15217 [extracellular] + pmet_HMR_2109 [peroxisome] -> 2-hydroxy-17beta-estradiol-4-S-glutathione [peroxisome]
   Genes: GSTA4

766. (No12)
   2.0276e-07 prot_Q9Y2Q3 [extracellular] + pmet_HMR_2109 [peroxisome] -> 2-hydroxy-17beta-estradiol-4-S-glutathione [peroxisome]
   Genes: GSTK1

767. (No13)
   2.0276e-07 prot_P28161 [extracellular] + pmet_HMR_2109 [peroxisome] -> 2-hydroxy-17beta-estradiol-4-S-glutathione [peroxisome]
   Genes: GSTM2

768. (No14)
   2.0276e-07 prot_P08263 [extracellular] + pmet_HMR_2109 [peroxisome] -> 2-hydroxy-17beta-estradiol-4-S-glutathione [peroxisome]
   Genes: GSTA1

769. (reversible) (No2)
   2.8935e-08 prot_P09211 [extracellular] + pmet_HMR_2098_REV [peroxisome] -> 17beta-estradiol-3,4-quinone [peroxisome] + GSH [peroxisome]
   Genes: GSTP1

770. (reversible) (No3)
   2.8935e-08 prot_Q99735 [extracellular] + pmet_HMR_2098_REV [peroxisome] -> 17beta-estradiol-3,4-quinone [peroxisome] + GSH [peroxisome]
   Genes: MGST2

771. (reversible) (No4)
   2.8935e-08 prot_O43708 [extracellular] + pmet_HMR_2098_REV [peroxisome] -> 17beta-estradiol-3,4-quinone [peroxisome] + GSH [peroxisome]
   Genes: GSTZ1

772. (reversible) (No5)
   2.8935e-08 prot_P0CG30 [extracellular] + pmet_HMR_2098_REV [peroxisome] -> 17beta-estradiol-3,4-quinone [peroxisome] + GSH [peroxisome]
   Genes: GSTT2B

773. (reversible) (No6)
   2.8935e-08 prot_P09488 [extracellular] + pmet_HMR_2098_REV [peroxisome] -> 17beta-estradiol-3,4-quinone [peroxisome] + GSH [peroxisome]
   Genes: GSTM1

774. (reversible) (No7)
   2.8935e-08 prot_P21266 [extracellular] + pmet_HMR_2098_REV [peroxisome] -> 17beta-estradiol-3,4-quinone [peroxisome] + GSH [peroxisome]
   Genes: GSTM3

775. (reversible) (No8)
   2.8935e-08 prot_O14880 [extracellular] + pmet_HMR_2098_REV [peroxisome] -> 17beta-estradiol-3,4-quinone [peroxisome] + GSH [peroxisome]
   Genes: MGST3

776. (reversible) (No9)
   2.8935e-08 prot_P78417 [extracellular] + pmet_HMR_2098_REV [peroxisome] -> 17beta-estradiol-3,4-quinone [peroxisome] + GSH [peroxisome]
   Genes: GSTO1

777. (reversible) (No10)
   2.8935e-08 prot_Q03013 [extracellular] + pmet_HMR_2098_REV [peroxisome] -> 17beta-estradiol-3,4-quinone [peroxisome] + GSH [peroxisome]
   Genes: GSTM4

778. (reversible) (No11)
   2.8935e-08 prot_O15217 [extracellular] + pmet_HMR_2098_REV [peroxisome] -> 17beta-estradiol-3,4-quinone [peroxisome] + GSH [peroxisome]
   Genes: GSTA4

779. (reversible) (No12)
   2.8935e-08 prot_Q9Y2Q3 [extracellular] + pmet_HMR_2098_REV [peroxisome] -> 17beta-estradiol-3,4-quinone [peroxisome] + GSH [peroxisome]
   Genes: GSTK1

780. (reversible) (No13)
   2.8935e-08 prot_P28161 [extracellular] + pmet_HMR_2098_REV [peroxisome] -> 17beta-estradiol-3,4-quinone [peroxisome] + GSH [peroxisome]
   Genes: GSTM2

781. (reversible) (No14)
   2.8935e-08 prot_P08263 [extracellular] + pmet_HMR_2098_REV [peroxisome] -> 17beta-estradiol-3,4-quinone [peroxisome] + GSH [peroxisome]
   Genes: GSTA1

782. (No2)
   2.0276e-07 prot_P09211 [extracellular] + pmet_HMR_2098 [peroxisome] -> 4-hydroxy-17beta-estradiol-2-S-glutathione [peroxisome]
   Genes: GSTP1

783. (No3)
   2.0276e-07 prot_Q99735 [extracellular] + pmet_HMR_2098 [peroxisome] -> 4-hydroxy-17beta-estradiol-2-S-glutathione [peroxisome]
   Genes: MGST2

784. (No4)
   2.0276e-07 prot_O43708 [extracellular] + pmet_HMR_2098 [peroxisome] -> 4-hydroxy-17beta-estradiol-2-S-glutathione [peroxisome]
   Genes: GSTZ1

785. (No5)
   2.0276e-07 prot_P0CG30 [extracellular] + pmet_HMR_2098 [peroxisome] -> 4-hydroxy-17beta-estradiol-2-S-glutathione [peroxisome]
   Genes: GSTT2B

786. (No6)
   2.0276e-07 prot_P09488 [extracellular] + pmet_HMR_2098 [peroxisome] -> 4-hydroxy-17beta-estradiol-2-S-glutathione [peroxisome]
   Genes: GSTM1

787. (No7)
   2.0276e-07 prot_P21266 [extracellular] + pmet_HMR_2098 [peroxisome] -> 4-hydroxy-17beta-estradiol-2-S-glutathione [peroxisome]
   Genes: GSTM3

788. (No8)
   2.0276e-07 prot_O14880 [extracellular] + pmet_HMR_2098 [peroxisome] -> 4-hydroxy-17beta-estradiol-2-S-glutathione [peroxisome]
   Genes: MGST3

789. (No9)
   2.0276e-07 prot_P78417 [extracellular] + pmet_HMR_2098 [peroxisome] -> 4-hydroxy-17beta-estradiol-2-S-glutathione [peroxisome]
   Genes: GSTO1

790. (No10)
   2.0276e-07 prot_Q03013 [extracellular] + pmet_HMR_2098 [peroxisome] -> 4-hydroxy-17beta-estradiol-2-S-glutathione [peroxisome]
   Genes: GSTM4

791. (No11)
   2.0276e-07 prot_O15217 [extracellular] + pmet_HMR_2098 [peroxisome] -> 4-hydroxy-17beta-estradiol-2-S-glutathione [peroxisome]
   Genes: GSTA4

792. (No12)
   2.0276e-07 prot_Q9Y2Q3 [extracellular] + pmet_HMR_2098 [peroxisome] -> 4-hydroxy-17beta-estradiol-2-S-glutathione [peroxisome]
   Genes: GSTK1

793. (No13)
   2.0276e-07 prot_P28161 [extracellular] + pmet_HMR_2098 [peroxisome] -> 4-hydroxy-17beta-estradiol-2-S-glutathione [peroxisome]
   Genes: GSTM2

794. (No14)
   2.0276e-07 prot_P08263 [extracellular] + pmet_HMR_2098 [peroxisome] -> 4-hydroxy-17beta-estradiol-2-S-glutathione [peroxisome]
   Genes: GSTA1

795. (No2)
   2.8935e-08 prot_P09211 [extracellular] + pmet_HMR_2075 [peroxisome] -> estrone-2,3-quinone [peroxisome] + GSH [peroxisome]
   Genes: GSTP1

796. (No3)
   2.8935e-08 prot_Q99735 [extracellular] + pmet_HMR_2075 [peroxisome] -> estrone-2,3-quinone [peroxisome] + GSH [peroxisome]
   Genes: MGST2

797. (No4)
   2.8935e-08 prot_O43708 [extracellular] + pmet_HMR_2075 [peroxisome] -> estrone-2,3-quinone [peroxisome] + GSH [peroxisome]
   Genes: GSTZ1

798. (No5)
   2.8935e-08 prot_P0CG30 [extracellular] + pmet_HMR_2075 [peroxisome] -> estrone-2,3-quinone [peroxisome] + GSH [peroxisome]
   Genes: GSTT2B

799. (No6)
   2.8935e-08 prot_P09488 [extracellular] + pmet_HMR_2075 [peroxisome] -> estrone-2,3-quinone [peroxisome] + GSH [peroxisome]
   Genes: GSTM1

800. (No7)
   2.8935e-08 prot_P21266 [extracellular] + pmet_HMR_2075 [peroxisome] -> estrone-2,3-quinone [peroxisome] + GSH [peroxisome]
   Genes: GSTM3

801. (No8)
   2.8935e-08 prot_O14880 [extracellular] + pmet_HMR_2075 [peroxisome] -> estrone-2,3-quinone [peroxisome] + GSH [peroxisome]
   Genes: MGST3

802. (No9)
   2.8935e-08 prot_P78417 [extracellular] + pmet_HMR_2075 [peroxisome] -> estrone-2,3-quinone [peroxisome] + GSH [peroxisome]
   Genes: GSTO1

803. (No10)
   2.8935e-08 prot_Q03013 [extracellular] + pmet_HMR_2075 [peroxisome] -> estrone-2,3-quinone [peroxisome] + GSH [peroxisome]
   Genes: GSTM4

804. (No11)
   2.8935e-08 prot_O15217 [extracellular] + pmet_HMR_2075 [peroxisome] -> estrone-2,3-quinone [peroxisome] + GSH [peroxisome]
   Genes: GSTA4

805. (No12)
   2.8935e-08 prot_Q9Y2Q3 [extracellular] + pmet_HMR_2075 [peroxisome] -> estrone-2,3-quinone [peroxisome] + GSH [peroxisome]
   Genes: GSTK1

806. (No13)
   2.8935e-08 prot_P28161 [extracellular] + pmet_HMR_2075 [peroxisome] -> estrone-2,3-quinone [peroxisome] + GSH [peroxisome]
   Genes: GSTM2

807. (No14)
   2.8935e-08 prot_P08263 [extracellular] + pmet_HMR_2075 [peroxisome] -> estrone-2,3-quinone [peroxisome] + GSH [peroxisome]
   Genes: GSTA1

808. (reversible) (No2)
   2.0276e-07 prot_P09211 [extracellular] + pmet_HMR_2075_REV [peroxisome] -> 2-hydroxyestrone-4-S-glutathione [peroxisome]
   Genes: GSTP1

809. (reversible) (No3)
   2.0276e-07 prot_Q99735 [extracellular] + pmet_HMR_2075_REV [peroxisome] -> 2-hydroxyestrone-4-S-glutathione [peroxisome]
   Genes: MGST2

810. (reversible) (No4)
   2.0276e-07 prot_O43708 [extracellular] + pmet_HMR_2075_REV [peroxisome] -> 2-hydroxyestrone-4-S-glutathione [peroxisome]
   Genes: GSTZ1

811. (reversible) (No5)
   2.0276e-07 prot_P0CG30 [extracellular] + pmet_HMR_2075_REV [peroxisome] -> 2-hydroxyestrone-4-S-glutathione [peroxisome]
   Genes: GSTT2B

812. (reversible) (No6)
   2.0276e-07 prot_P09488 [extracellular] + pmet_HMR_2075_REV [peroxisome] -> 2-hydroxyestrone-4-S-glutathione [peroxisome]
   Genes: GSTM1

813. (reversible) (No7)
   2.0276e-07 prot_P21266 [extracellular] + pmet_HMR_2075_REV [peroxisome] -> 2-hydroxyestrone-4-S-glutathione [peroxisome]
   Genes: GSTM3

814. (reversible) (No8)
   2.0276e-07 prot_O14880 [extracellular] + pmet_HMR_2075_REV [peroxisome] -> 2-hydroxyestrone-4-S-glutathione [peroxisome]
   Genes: MGST3

815. (reversible) (No9)
   2.0276e-07 prot_P78417 [extracellular] + pmet_HMR_2075_REV [peroxisome] -> 2-hydroxyestrone-4-S-glutathione [peroxisome]
   Genes: GSTO1

816. (reversible) (No10)
   2.0276e-07 prot_Q03013 [extracellular] + pmet_HMR_2075_REV [peroxisome] -> 2-hydroxyestrone-4-S-glutathione [peroxisome]
   Genes: GSTM4

817. (reversible) (No11)
   2.0276e-07 prot_O15217 [extracellular] + pmet_HMR_2075_REV [peroxisome] -> 2-hydroxyestrone-4-S-glutathione [peroxisome]
   Genes: GSTA4

818. (reversible) (No12)
   2.0276e-07 prot_Q9Y2Q3 [extracellular] + pmet_HMR_2075_REV [peroxisome] -> 2-hydroxyestrone-4-S-glutathione [peroxisome]
   Genes: GSTK1

819. (reversible) (No13)
   2.0276e-07 prot_P28161 [extracellular] + pmet_HMR_2075_REV [peroxisome] -> 2-hydroxyestrone-4-S-glutathione [peroxisome]
   Genes: GSTM2

820. (reversible) (No14)
   2.0276e-07 prot_P08263 [extracellular] + pmet_HMR_2075_REV [peroxisome] -> 2-hydroxyestrone-4-S-glutathione [peroxisome]
   Genes: GSTA1

821. (No2)
   2.8935e-08 prot_P09211 [extracellular] + pmet_HMR_2071 [peroxisome] -> estrone-2,3-quinone [peroxisome] + GSH [peroxisome]
   Genes: GSTP1

822. (No3)
   2.8935e-08 prot_Q99735 [extracellular] + pmet_HMR_2071 [peroxisome] -> estrone-2,3-quinone [peroxisome] + GSH [peroxisome]
   Genes: MGST2

823. (No4)
   2.8935e-08 prot_O43708 [extracellular] + pmet_HMR_2071 [peroxisome] -> estrone-2,3-quinone [peroxisome] + GSH [peroxisome]
   Genes: GSTZ1

824. (No5)
   2.8935e-08 prot_P0CG30 [extracellular] + pmet_HMR_2071 [peroxisome] -> estrone-2,3-quinone [peroxisome] + GSH [peroxisome]
   Genes: GSTT2B

825. (No6)
   2.8935e-08 prot_P09488 [extracellular] + pmet_HMR_2071 [peroxisome] -> estrone-2,3-quinone [peroxisome] + GSH [peroxisome]
   Genes: GSTM1

826. (No7)
   2.8935e-08 prot_P21266 [extracellular] + pmet_HMR_2071 [peroxisome] -> estrone-2,3-quinone [peroxisome] + GSH [peroxisome]
   Genes: GSTM3

827. (No8)
   2.8935e-08 prot_O14880 [extracellular] + pmet_HMR_2071 [peroxisome] -> estrone-2,3-quinone [peroxisome] + GSH [peroxisome]
   Genes: MGST3

828. (No9)
   2.8935e-08 prot_P78417 [extracellular] + pmet_HMR_2071 [peroxisome] -> estrone-2,3-quinone [peroxisome] + GSH [peroxisome]
   Genes: GSTO1

829. (No10)
   2.8935e-08 prot_Q03013 [extracellular] + pmet_HMR_2071 [peroxisome] -> estrone-2,3-quinone [peroxisome] + GSH [peroxisome]
   Genes: GSTM4

830. (No11)
   2.8935e-08 prot_O15217 [extracellular] + pmet_HMR_2071 [peroxisome] -> estrone-2,3-quinone [peroxisome] + GSH [peroxisome]
   Genes: GSTA4

831. (No12)
   2.8935e-08 prot_Q9Y2Q3 [extracellular] + pmet_HMR_2071 [peroxisome] -> estrone-2,3-quinone [peroxisome] + GSH [peroxisome]
   Genes: GSTK1

832. (No13)
   2.8935e-08 prot_P28161 [extracellular] + pmet_HMR_2071 [peroxisome] -> estrone-2,3-quinone [peroxisome] + GSH [peroxisome]
   Genes: GSTM2

833. (No14)
   2.8935e-08 prot_P08263 [extracellular] + pmet_HMR_2071 [peroxisome] -> estrone-2,3-quinone [peroxisome] + GSH [peroxisome]
   Genes: GSTA1

834. (No1)
   4-hydroxyestrone [endoplasmic reticulum] + H2O2 [endoplasmic reticulum] + 2.9026e-07 prot_P30041 [extracellular] -> estrone-3,4-semiquinone [endoplasmic reticulum] + 2 H+ [endoplasmic reticulum] + H2O [endoplasmic reticulum]
   Genes: PRDX6

835. (reversible) (No1)
   estrone-3,4-semiquinone [endoplasmic reticulum] + 2 H+ [endoplasmic reticulum] + H2O [endoplasmic reticulum] + 1.3275e-08 prot_P30041 [extracellular] -> 4-hydroxyestrone [endoplasmic reticulum] + H2O2 [endoplasmic reticulum]
   Genes: PRDX6

836. (No1)
   17beta-estradiol-3,4-semiquinone [lysosome] + 2 H2O [lysosome] + 1.3275e-08 prot_P30041 [extracellular] -> 4-hydroxy-17beta-estradiol [lysosome] + H2O2 [lysosome]
   Genes: PRDX6

837. (reversible) (No1)
   4-hydroxy-17beta-estradiol [lysosome] + H2O2 [lysosome] + 2.9026e-07 prot_P30041 [extracellular] -> 17beta-estradiol-3,4-semiquinone [lysosome] + 2 H2O [lysosome]
   Genes: PRDX6

838. (No1)
   17beta-estradiol-2,3-semiquinone [lysosome] + 2 H+ [lysosome] + H2O [lysosome] + 1.3275e-08 prot_P30041 [extracellular] -> 2-hydroxyestradiol-17beta [lysosome] + H2O2 [lysosome]
   Genes: PRDX6

839. (reversible) (No1)
   2-hydroxyestradiol-17beta [lysosome] + H2O2 [lysosome] + 2.9026e-07 prot_P30041 [extracellular] -> 17beta-estradiol-2,3-semiquinone [lysosome] + 2 H+ [lysosome] + H2O [lysosome]
   Genes: PRDX6